Klebsiella_oxytoca_Metacyc (JunGeng/Microbiota-D3): enterobacterial common antigen biosynthesis
Organism: Klebsiella oxytoca
4 reactions and 4 genes.

reaction | equation | compartment | EC | gene rule | PMID
GLCNACPTRANS-RXN: undecaprenyl-phosphate N-acetylglucosaminyl 1-phosphate transferase;UDP-N-acetylglucosaminemdashundecaprenyl-phosphate N-acetylglucosaminephosphotransferase | di-trans,octa-cis-undecaprenyl phosphate + UDP-N-acetyl-alpha-D-glucosamine → N-acetyl-alpha-D-glucosaminyldiphospho-ditrans,octacis-undecaprenol + UMP | system | 2.7.8.33 | WP_004097511.1 | -
UDPMANACATRANS-RXN: UDP-N-acetyl-D-mannosaminuronic acid transferase | N-acetyl-alpha-D-glucosaminyldiphospho-ditrans,octacis-undecaprenol + UDP-N-acetyl-alpha-D-mannosaminuronate → N-acetyl-beta-D-mannosaminuronyl-(1rarr4)-N-acetyl-alpha-D-glucosaminyl-diphospho-ditrans,octacis-undecaprenol + H+ + UDP | system | 2.4.1.180 | WP_014227460.1 | -
FUC4NACTRANS-RXN: 4-acetamido-4,6-dideoxy-D-galactose transferase | N-acetyl-beta-D-mannosaminuronyl-(1rarr4)-N-acetyl-alpha-D-glucosaminyl-diphospho-ditrans,octacis-undecaprenol + dTDP-4-acetamido-4,6-dideoxy-alpha-D-galactose → (enterobacterial common antigen)-undecaprenyl diphosphate + H+ + dTDP | system | 2.4.1.325 | WP_032747350.1 | -
TRANS-RXN0-279: lipid III flippase | → | several | - | WP_032747347.1 | -